Folate metabolism in Bacillus wiedmannii BAG6X1 1
Subsystem of AGORA2 Bacillus wiedmannii BAG6X1 1, a genome-scale metabolic model of Bacillus wiedmannii BAG6X1 1, version 2.01. It holds 24 reactions and 21 genes.

reaction | equation | compartment | EC | gene rule | PMID
ADCS: 4-amino-4-deoxychorismate synthase | chorismate + L-glutamine → 4-amino-4-deoxychorismate + L-glutamate | cytosol | 2.6.1.85 | 1053194.3.5685_21.peg or 1053194.3.5686_22.peg | -
ADCL: 4-aminobenzoate synthase | 4-amino-4-deoxychorismate → 4-Aminobenzoate + H+ + Pyruvate | cytosol | 4.1.3.38 | 1053194.3.5684.peg | -
DHPS: dihydropteroate synthase | 2-Amino-4-hydroxy-6-hydroxymethyl-7,8-dihydropteridine + 4-Aminobenzoate → Dihydropteroate + H2O | cytosol | 2.5.1.15 | Bacillus_wiedmannii_BAG6X1_1__.RAST.CDS.5766 | -
DHFS: dihydrofolate synthase | ATP + Dihydropteroate + L-glutamate → ADP + 7,8-Dihydrofolate + H+ + phosphate | cytosol | 6.3.2.12 | 1053194.3.4111_11_19.peg | -
DHFOR2: dihydrofolate reductase | 7,8-Dihydrofolate + NADP+ ⇌ Folate + NADPH | cytosol | 1.5.1.3 | Bacillus_wiedmannii_BAG6X1_1__.RAST.CDS.114 or Bacillus_wiedmannii_BAG6X1_1__.RAST.CDS.1721 | -
DHFR: Dihydrofolate Reductase | 7,8-Dihydrofolate + H+ + NADPH ⇌ NADP+ + 5,6,7,8-Tetrahydrofolate | cytosol | 1.5.1.3 | 1053194.3.113_12.peg or 1053194.3.1709_12.peg or 1053194.3.5683_16.peg | -
FPGS_tm: TetrahydrofolateL-glutamate gamma-ligase (ADP-forming) | ATP + L-glutamate + 5,6,7,8-Tetrahydrofolate → ADP + H+ + phosphate + Tetrahydrofolyl-[Glu](2) | cytosol | 6.3.2.17 | 1053194.3.4111_11_19.peg | -
FTHFL: Formate-Tetrahydrofolate Ligase | ATP + Formate + 5,6,7,8-Tetrahydrofolate → 10-Formyltetrahydrofolate + ADP + phosphate | cytosol | 6.3.2.17 | Bacillus_wiedmannii_BAG6X1_1__.RAST.CDS.1580 | -
FPGS7: Folylpolyglutamate Synthetase (10Fthf) | 10-Formyltetrahydrofolate + ATP + 4 L-glutamate → 10-formyltetrahydrofolate-[Glu](5) + ADP + 3 H2O + H+ + phosphate | cytosol | 6.3.2.17 | Bacillus_wiedmannii_BAG6X1_1__.RAST.CDS.4173 and Bacillus_wiedmannii_BAG6X1_1__.RAST.CDS.4173 | -
MTHFC: Methenyltetrahydrofolate Cyclohydrolase | H2O + 5,10-Methenyltetrahydrofolate ⇌ 10-Formyltetrahydrofolate + H+ | cytosol | 3.5.4.9 | Bacillus_wiedmannii_BAG6X1_1__.RAST.CDS.1580 or (Bacillus_wiedmannii_BAG6X1_1__.RAST.CDS.3894 and Bacillus_wiedmannii_BAG6X1_1__.RAST.CDS.3894) | -
FOLD3: dihydropteroate synthase | 2-Amino-4-hydroxy-6-hydroxymethyl-7,8-dihydropteridine diphosphate + 4-Aminobenzoate → Dihydropteroate + Diphosphate | cytosol | 2.5.1.15 | 1053194.3.5683_16.peg | -
AKP1: alkaline phosphatase (Dihydroneopterin) | 7,8-dihydroneopterin 3-triphosphate(4-) + 3 H2O → Dihydroneopterin + 2 H+ + 3 phosphate | cytosol | 3.1.3.1 | Bacillus_wiedmannii_BAG6X1_1__.RAST.CDS.2529 or Bacillus_wiedmannii_BAG6X1_1__.RAST.CDS.4064 | -
DHNPA: dihydroneopterin aldolase | Dihydroneopterin → 2-Amino-4-hydroxy-6-hydroxymethyl-7,8-dihydropteridine + glycolaldehyde | cytosol | 4.1.2.25 | 1053194.3.5682_7.peg | -
HPPK: 2-amino-4-hydroxy-6-hydroxymethyldihydropteridine diphosphokinase | 2-Amino-4-hydroxy-6-hydroxymethyl-7,8-dihydropteridine + ATP → 2-Amino-4-hydroxy-6-hydroxymethyl-7,8-dihydropteridine diphosphate + AMP + H+ | cytosol | 2.7.6.3 | 1053194.3.5681.peg | -
DAPMDH: Meso-diaminopimelate D-dehydrogenase | meso-2,6-Diaminoheptanedioate + H2O + NADP+ ⇌ H+ + L-2-Amino-6-oxopimelate + NADPH + Ammonium | cytosol | 1.4.1.16 | 1053194.3.885.peg | -
DNTPPA: Dihydroneopterin triphosphate pyrophosphatase | 7,8-dihydroneopterin 3-triphosphate(4-) + H2O → Dihydroneopterin monophosphate + H+ + Diphosphate | cytosol | 3.6.1.- | - | -
DNMPPA: Dihydroneopterin monophosphate dephosphorylase | Dihydroneopterin monophosphate + H2O → Dihydroneopterin + phosphate | cytosol | 3.6.1.- | - | -
FTHFCL: 5-Formethyltetrahydrofolate Cyclo-Ligase | 5-formyltetrahydrofolate(2-) + ATP → ADP + 5,10-Methenyltetrahydrofolate + phosphate | cytosol | 6.3.3.2 | Bacillus_wiedmannii_BAG6X1_1__.RAST.CDS.3981 | -
MTHFD: Methylenetetrahydrofolate Dehydrogenase (NADP) | 5,10-Methylenetetrahydrofolate + NADP+ ⇌ 5,10-Methenyltetrahydrofolate + NADPH | cytosol | 1.5.1.5 | Bacillus_wiedmannii_BAG6X1_1__.RAST.CDS.3894 and Bacillus_wiedmannii_BAG6X1_1__.RAST.CDS.3894 | -
METFR: methylenetetrahydrofolate reductase NADPH2 | 5-Methyltetrahydrofolate + NADP+ ⇌ 2 H+ + 5,10-Methylenetetrahydrofolate + NADPH | cytosol | 1.5.1.20 | Bacillus_wiedmannii_BAG6X1_1__.RAST.CDS.3971 | -
r0120: GTP 7, 8-8, 9-Dihydrolase | GTP + H2O → Formamidopyrimidine nucleoside triphosphate | cytosol | 3.5.4.16 | Bacillus_wiedmannii_BAG6X1_1__.RAST.CDS.984 | -
r0775: Formamidopyrimidine Nucleoside Triphosphate 7, 8-8, 9-Dihydrolase | Formamidopyrimidine nucleoside triphosphate + H2O → 2,5-Diaminopyrimidine nucleoside triphosphate + Formate + H+ | cytosol | 3.5.4.16 | Bacillus_wiedmannii_BAG6X1_1__.RAST.CDS.984 | -
r0777: GTP 7, 8-8, 9-Dihydrolase | 2,5-Diaminopyrimidine nucleoside triphosphate → 2,5-Diamino-6-(5-triphosphoryl-3,4-trihydroxy-2-oxopentyl)- amino-4-oxopyrimidine | cytosol | 3.5.4.16 | Bacillus_wiedmannii_BAG6X1_1__.RAST.CDS.984 | -
r0708: 2-Amino-4-Hydroxy-6- (Erythro-1, 2, 3-Trihydroxypropyl) Dihydropteridine Triphosphate 7, 8-8, 9-Dihydrolase | 7,8-dihydroneopterin 3-triphosphate(4-) + H2O → 2,5-Diamino-6-(5-triphosphoryl-3,4-trihydroxy-2-oxopentyl)- amino-4-oxopyrimidine | cytosol | 3.5.4.16 | Bacillus_wiedmannii_BAG6X1_1__.RAST.CDS.984 | -